De Novo Triacylglycerol Biosynthesis TG(20:1(11Z)/22:1(13Z)/22:5(4Z,7Z,10Z,13Z,16Z)) (SMP0076438, PW077454)

Organism: Bos taurus
Category: Metabolic

Steps:
1. NADH + Dihydroxyacetone phosphate + Hydrogen Ion => NAD + Glycerol 3-phosphate; catalysed by Glycerol-3-phosphate dehydrogenase [NAD(+)], cytoplasmic (GPD1)
2. Gondoyl-CoA + Glycerol 3-phosphate => Coenzyme A + LPA(20:1(11Z)/0:0); catalysed by Dihydroxyacetone phosphate acyltransferase (GNPAT)
3. Transport: LPA(20:1(11Z)/0:0) [Mitochondrial Outer Membrane] => LPA(20:1(11Z)/0:0) [Endoplasmic Reticulum Membrane]
4. LPA(20:1(11Z)/0:0) + Erucoyl-CoA => Coenzyme A + PA(20:1(11Z)/22:1(13Z)); catalysed by 1-acyl-sn-glycerol-3-phosphate acyltransferase alpha (AGPAT1)
5. Water + PA(20:1(11Z)/22:1(13Z)) => DG(20:1(11Z)/22:1(13Z)/0:0) + Phosphate; catalysed by Lipin 1 (LPIN1)
6. Osbondoyl-CoA + DG(20:1(11Z)/22:1(13Z)/0:0) => Coenzyme A + TG(20:1(11Z)/22:1(13Z)/22:5(4Z,7Z,10Z,13Z,16Z)); catalysed by Diacylglycerol O-acyltransferase 1 (DGAT1)

Linked pathways:
Glycolysis via Dihydroxyacetone phosphate

Proteins:
Glycerol-3-phosphate dehydrogenase [NAD(+)], cytoplasmic (GPD1, Q5EA88); Dihydroxyacetone phosphate acyltransferase (GNPAT, A4IF87); Lipin 1 (LPIN1, E1BPE8); Diacylglycerol O-acyltransferase 1 (DGAT1, Q8MK44); 1-acyl-sn-glycerol-3-phosphate acyltransferase alpha (AGPAT1, Q95JH2)

Metabolites:
Coenzyme A; DG(20:1(11Z)/22:1(13Z)/0:0); Dihydroxyacetone phosphate; Erucoyl-CoA; Glycerol 3-phosphate; Gondoyl-CoA; Hydrogen Ion; LPA(20:1(11Z)/0:0); NAD; NADH; Osbondoyl-CoA; PA(20:1(11Z)/22:1(13Z)); Phosphate; TG(20:1(11Z)/22:1(13Z)/22:5(4Z,7Z,10Z,13Z,16Z)); Water

Summary:
A triglyceride (TG, triacylglycerol, TAG, or triacylglyceride) is an ester derived from glycerol and three fatty acids. Triglycerides are the main constituents of body fat in humans and other animals, as well as vegetable fat. They are also present in the blood to enable the bidirectional transference of adipose fat and blood glucose from the liver, and are a major component of human skin oils (Wikipedia). De novo biosynthesis of triglycerides is also known as the phosphatidic acid pathway, and it is mainly associated with the liver and adipose tissue. All membrane-localized enzymes are coloured dark green in the image. First, dihydroxyacetone phosphate (or glycerone phosphate) from glycolysis is used by the cytosolic enzyme glycerol-3-phosphate dehydrogenase [NAD(+)] to synthesize sn-glycerol 3-phosphate. Second, the mitochondrial outer membrane enzyme glycerol-3-phosphate acyltransferase esterifies an acyl-group to the sn-1 position of sn-glycerol 3-phosphate to form 1-acyl-sn-glycerol 3-phosphate (lysophosphatidic acid or LPA). The next three steps are localized to the endoplasmic reticulum membrane. The enzyme 1-acyl-sn-glycerol-3-phosphate acyltransferase converts LPA into phosphatidic acid (1,2-diacyl-sn-glycerol 3-phosphate) by esterifying an acyl-group to the sn-2 position of the glycerol backbone. Next, magnesium-dependent phosphatidate phosphatase catalyzes the conversion of phosphatidic acid into diacylglycerol. Last, the enzyme diacylglycerol O-acyltransferase synthesizes triacylglycerol from diacylglycerol and a fatty acyl-CoA.